BPE_RA7 (Devlin-Moyer/macaw): L-Ndelta-acetylornithine biosynthesis
Organism: an organism or community that the file does not name
4 reactions and 5 genes.

reaction | equation | compartment | EC | gene rule | PMID
ARGINASE-RXN: arginase | L-arginine + H2O ⇌ L-ornithine + urea | system | 3.5.3.1 | BP0538 | -
ORNITHINE-GLU-AMINOTRANSFERASE-RXN: ornithine aminotransferase;ornithine delta-aminotransferase;ornithine-delta-aminotransferase;ornithine delta-transaminase | 2-oxoglutarate + L-ornithine ⇌ L-glutamate + L-glutamate-5-semialdehyde | system | 2.6.1.13 | BP0539 or BP3539 | -
GLUTKIN-RXN: glutamate 5-kinase;gamma-glutamyl kinase | ATP + L-glutamate → ADP + gamma-L-glutamyl 5-phosphate | system | 2.7.2.11 | BP0746 | -
GLUTSEMIALDEHYDROG-RXN: glutamate-5-semialdehyde dehydrogenase;gamma-glutamyl phosphate reductase | gamma-L-glutamyl 5-phosphate + NADPH + H+ → L-glutamate-5-semialdehyde + NADP+ + phosphate | system | 1.2.1.41 | BP2041 | -

Genes: BP0539, BP3539, BP0538, BP2041, BP0746